Calvin-Benson-Bassham cycle in an organism or community that the file does not name
Subsystem of MGYG000313261.gff (ParkinsonLab/ChickenGIT_modeling), a genome-scale metabolic model of an organism or community that the file does not name. It holds 11 reactions and 3 genes.

1. ATP:3-phospho-D-glycerate 1-phosphotransferase (rxn01100_c0), EC 2.7.2.3
   ATP + 3-Phosphoglycerate <=> ADP + 1,3-Bisphospho-D-glycerate  (cytosol)
   Genes: MGYG000313261_11_24075_25247

2. D-Glyceraldehyde-3-phosphate:NADP+ oxidoreductase(phosphorylating) (rxn00782_c0), EC 1.2.1.13
   H+ + NADPH + 1,3-Bisphospho-D-glycerate => Phosphate + NADP + Glyceraldehyde3-phosphate  (cytosol)
   Genes: MGYG000313261_11_19674_20663

3. D-Fructose 6-phosphate:D-glyceraldehyde-3-phosphate glycolaldehyde transferase (rxn00785_c0), EC 2.2.1.1
   Glyceraldehyde3-phosphate + D-fructose-6-phosphate <=> D-Xylulose5-phosphate + D-Erythrose4-phosphate  (cytosol)
   Genes: MGYG000313261_28_3631_1679

4. Sedoheptulose-7-phosphate:D-glyceraldehyde-3-phosphate glycolaldehyde transferase (rxn01200_c0), EC 2.2.1.1
   Glyceraldehyde3-phosphate + Sedoheptulose7-phosphate <=> ribose-5-phosphate + D-Xylulose5-phosphate  (cytosol)
   Genes: MGYG000313261_28_3631_1679

5. sedoheptulose-7-phosphate:D-glyceraldehyde-3-phosphate glycolaldehydetransferase (rxn04443_c0), EC 2.2.1.1
   ribose-5-phosphate + Aminofructose 6-phosphate <=> Sedoheptulose7-phosphate + Iminoerythrose 4-phosphate  (cytosol)
   Genes: MGYG000313261_28_3631_1679

6. D-Sedoheptulose-7-phosphate:thiamin diphosphate glycolaldehydetransferase (rxn04678_c0), EC 2.2.1.1
   Sedoheptulose7-phosphate + TPP <=> ribose-5-phosphate + 2-(1,2-Dihydroxyethyl)-TPP  (cytosol)
   Genes: MGYG000313261_28_3631_1679

7. D-xylulose-5-phosphate:thiamin diphosphate glycolaldehydetransferase (rxn04676_c0), EC 2.2.1.1
   D-Xylulose5-phosphate + TPP <=> Glyceraldehyde3-phosphate + 2-(1,2-Dihydroxyethyl)-TPP  (cytosol)
   Genes: MGYG000313261_28_3631_1679

8. Sedoheptulose-7-phosphate:D-glyceraldehyde-3-phosphate glycolaldehyde transferase (rxn15228_c0), EC 2.2.1.1
   Glyceraldehyde3-phosphate + Sedoheptulose7-phosphate <=> D-Xylulose5-phosphate + alpha-D-Ribose 5-phosphate  (cytosol)
   Genes: MGYG000313261_28_3631_1679

9. beta-D-Fructose 6-phosphate:D-glyceraldehyde-3-phosphate glycolaldehyde transferase (rxn15271_c0), EC 2.2.1.1
   Glyceraldehyde3-phosphate + 6-O-phosphonato-beta-D-fructofuranose <=> D-Xylulose5-phosphate + D-Erythrose4-phosphate  (cytosol)
   Genes: MGYG000313261_28_3631_1679

10. sedoheptulose-7-phosphate:D-glyceraldehyde-3-phosphate glycolaldehydetransferase (rxn15630_c0), EC 2.2.1.1
   Aminofructose 6-phosphate + alpha-D-Ribose 5-phosphate <=> Sedoheptulose7-phosphate + Iminoerythrose 4-phosphate  (cytosol)
   Genes: MGYG000313261_28_3631_1679

11. D-Sedoheptulose-7-phosphate:thiamin diphosphate glycolaldehydetransferase (rxn15640_c0), EC 2.2.1.1
   Sedoheptulose7-phosphate + TPP <=> 2-(1,2-Dihydroxyethyl)-TPP + alpha-D-Ribose 5-phosphate  (cytosol)
   Genes: MGYG000313261_28_3631_1679